Sinorhizobium_meliloti_1021_SEED_model (Unsaif/metabolic_modelling_advancements): Fructose and mannose metabolism
Organism: Sinorhizobium meliloti 1021
8 reactions and 11 genes.
The model file names no subsystems; reactions are grouped by the subsystem or pathway that their identifiers have in BiGG, VMH, KEGG or MetaCyc, so a group may be only a fragment of its pathway.

1. GDP:D-mannose-1-phosphate guanylyltransferase (rxn00640_c0), EC 2.7.7.22
   D Mannose1 phosphate + GDP <=> H + Phosphate + GDP mannose  (cytosol)
   Genes: smb21082

2. D-Fructose 1-phosphate D-glyceraldehyde-3-phosphate-lyase (rxn01870_c0), EC 4.1.2.13
   D fructose 1 phosphate <=> D Glyceraldehyde + Glycerone phosphate  (cytosol)
   Genes: smb21192 or smb20199

3. L-Rhamnulose-1-phosphate lactaldehyde-lyase (rxn01621_c0), EC 4.1.2.19
   L Rhamnulose 1 phosphate <=> L Lactaldehyde + Glycerone phosphate  (cytosol)
   Genes: smc02322 and smc02322

4. L-Rhamnose ketol-isomerase (rxn01761_c0), EC 5.3.1.14
   L Rhamnose <=> L Rhamnulose  (cytosol)
   Genes: smc02321

5. ATP:L-rhamnulose 1-phosphotransferase (rxn02161_c0), EC 2.7.1.5
   ATP + L Rhamnulose <=> L Rhamnulose 1 phosphate + ADP  (cytosol)
   Genes: smb20489

6. ATP:L-rhamnulose 1-phosphotransferase (rxn02161), EC 2.7.1.5
   ATP + L Rhamnulose <=> ADP + L Rhamnulose 1 phosphate  (cytosol)
   Genes: smc03003

7. D-Glucitol:NAD+ 2-oxidoreductase (rxn00634_c0), EC 1.1.1.15
   NAD + Sorbitol <=> H + NADH + D Fructose  (cytosol)
   Genes: sma1417 or smc02771 or smc01214

8. D-Mannitol:NAD+ 2-oxidoreductase (rxn00629_c0), EC 1.1.1.11
   D Mannitol + NAD <=> H + NADH + D Fructose  (cytosol)
   Genes: smc01500